# Cardiolipin Biosynthesis CL(16:0/18:1(9Z)/18:0/16:1(9Z)) (SMP0206205)

Organism: Homo sapiens
Category: Metabolite Pathway / Metabolic

## Summary
Cardiolipin (CL) is an important component of the inner mitochondrial membrane where it constitutes about 20% of the total lipid composition. It is essential for the optimal function of numerous enzymes that are involved in mitochondrial energy metabolism (Wikipedia). Cardiolipin biosynthesis occurs mainly in the mitochondria, but there also exists an alternative synthesis route for CDP-diacylglycerol that takes place in the endoplasmic reticulum. This second route may supplement this pathway. All membrane-localized enzymes are coloured dark green in the image. First, dihydroxyacetone phosphate (or glycerone phosphate) from glycolysis is used by the cytosolic enzyme glycerol-3-phosphate dehydrogenase [NAD(+)] to synthesize sn-glycerol 3-phosphate. Second, the mitochondrial outer membrane enzyme glycerol-3-phosphate acyltransferase esterifies an acyl-group to the sn-1 position of sn-glycerol 3-phosphate to form 1-acyl-sn-glycerol 3-phosphate (lysophosphatidic acid or LPA). Third, the enzyme 1-acyl-sn-glycerol-3-phosphate acyltransferase converts LPA into phosphatidic acid (PA or 1,2-diacyl-sn-glycerol 3-phosphate) by esterifying an acyl-group to the sn-2 position of the glycerol backbone. PA is then transferred to the inner mitochondrial membrane to continue cardiolipin synthesis. Fourth, magnesium-dependent phosphatidate cytidylyltransferase catalyzes the conversion of PA into CDP-diacylglycerol. Fifth, CDP-diacylglycerol--glycerol-3-phosphate 3-phosphatidyltransferase synthesizes phosphatidylglycerophosphate (PGP). Sixth, phosphatidylglycerophosphatase and protein-tyrosine phosphatase dephosphorylates PGP to form phosphatidylglycerol (PG). Last, cardiolipin synthase catalyzes the synthesis of cardiolipin by transferring a phosphatidyl group from a second CDP-diacylglycerol to PG. It requires a divalent metal cation cofactor.

## Reactions among these elements
1. Dihydroxyacetone phosphate + NADH => Glycerol 3-phosphate + NAD; catalysed by Glycerol-3-phosphate dehydrogenase [NAD(+)], cytoplasmic (GPD1)
2. LysoPA(16:0/0:0) + Oleoyl-CoA => PA(16:0/18:1(9Z)) + Coenzyme A; catalysed by 1-Acyl-sn-glycerol-3-phosphate acyltransferase epsilon (AGPAT5)
3. Cytidine triphosphate + PA(16:0/18:1(9Z)) => Pyrophosphate + CDP-DG(16:0/18:1(9Z)); catalysed by Phosphatidate cytidylyltransferase 2 (CDS2)
4. CDP-DG(16:0/18:1(9Z)) + Glycerol 3-phosphate => PGP(16:0/18:1(9Z)) + Cytidine monophosphate; catalysed by CDP-diacylglycerol--glycerol-3-phosphate 3-phosphatidyltransferase, mitochondrial (PGS1)

## Proteins
Glycerol-3-phosphate dehydrogenase [NAD(+)], cytoplasmic (GPD1, P21695); 1-Acyl-sn-glycerol-3-phosphate acyltransferase epsilon (AGPAT5, Q9NUQ2); Phosphatidate cytidylyltransferase 2 (CDS2, O95674); CDP-diacylglycerol--glycerol-3-phosphate 3-phosphatidyltransferase, mitochondrial (PGS1, Q32NB8); Phosphatidylglycerophosphatase and protein-tyrosine phosphatase 1 (PTPMT1, Q8WUK0); Cardiolipin synthase (CRLS1, Q9UJA2); Glycerol-3-phosphate acyltransferase

## Genes in the diagram
GPAM

## Metabolites
CDP-DG(16:0/18:1(9Z)); CDP-DG(18:0/16:1(9Z)); Coenzyme A; Cytidine monophosphate; Cytidine triphosphate; Dihydroxyacetone phosphate; Glycerol 3-phosphate; Hydrogen Ion; LysoPA(16:0/0:0); NAD; NADH; Oleoyl-CoA; PA(16:0/18:1(9Z)); PG(16:0/16:0); PGP(16:0/18:1(9Z)); Phosphate; Pyrophosphate; Water

## References
PMID 16678169, PMID 21173190, PMID 22409430, PMID 16460752, PMID 24549054, PMID 7772607, PMID 14702039, PMID 17974005